Fatty acid synthesis in Dolosigranulum pigrum ATCC 51524
Subsystem of EMBL GEMs Dolosigranulum pigrum ATCC 51524, a genome-scale metabolic model of Dolosigranulum pigrum ATCC 51524. It holds 3 reactions and 2 genes.
The model file names no subsystems; reactions are grouped by the subsystem or pathway that their identifiers have in BiGG, VMH, KEGG or MetaCyc, so a group may be only a fragment of its pathway.

- Acetyl-CoA + 23 H+ + 8 Malonyl-CoA + 16 NADPH -> 8 CO2 + 9 CoA + 7 H2O + 16 NADP+ + Octadecanoate (n-C18:0) in the cytosol. B-ketoacyl synthetase (octadecanoate) (EC 2.3.1.41), encoded by WP_004635061.1 and WP_004635071.1.
- Acetyl-CoA + 22 H+ + 8 Malonyl-CoA + 15 NADPH -> 8 CO2 + 9 CoA + 7 H2O + 15 NADP+ + Octadecenoate (n-C18:1) in the cytosol. B-ketoacyl synthetase (n-C18:1), encoded by WP_004635061.1 and WP_004635071.1.
- Acetyl-CoA + 19 H+ + 7 Malonyl-CoA + 13 NADPH -> 7 CO2 + 8 CoA + 6 H2O + Hexadecenoate (n-C16:1) + 13 NADP+ in the cytosol. B-ketoacyl synthetase (n-C16:1), encoded by WP_004635061.1 and WP_004635071.1.

Genes: WP_004635061.1, WP_004635071.1